NAD metabolism in Streptococcus pneumoniae NP112
Subsystem of AGORA2 Streptococcus pneumoniae NP112, a genome-scale metabolic model of Streptococcus pneumoniae NP112, version 2.01. It holds 11 reactions and 9 genes.

reaction | equation | compartment | EC | gene rule | PMID
NAD Kinase | ATP + NAD+ => ADP + H+ + NADP+ | cytosol | 2.7.1.23 | SPAR141_RS07985 | -
NAD kinase (dTTP) | dTTP + NAD+ => dTDP + H+ + NADP+ | cytosol | 2.7.1.23 | SPAR141_RS07985 | -
Nicotinate-Nucleotide Diphosphorylase (Carboxylating) | 2 H+ + 5-Phospho-alpha-D-ribose 1-diphosphate + quinolinate(2-) => CO2 + Nicotinate D-ribonucleotide + Diphosphate | cytosol | 2.4.2.19 | 760882.3.1889.peg | -
Nicotinate-Nucleotide Adenylyltransferase | ATP + H+ + Nicotinate D-ribonucleotide => Deamino-NAD+ + Diphosphate | cytosol | 2.7.7.1, 2.7.7.18 | 760882.3.1652_4.peg | -
NAD synthase (nh3) | ATP + Deamino-NAD+ + Ammonium => AMP + H+ + NAD+ + Diphosphate | cytosol | 6.3.1.5, 6.3.5.1 | 760882.3.1319.peg | -
Nicotinate-nucleotide dimethylbenzimidazole phosphoribosyltransferase | 5,6-Dimethylbenzimidazole + Nicotinate D-ribonucleotide => N1-(5-Phospho-alpha-D-ribosyl)-5,6-dimethylbenzimidazole + H+ + Nicotinate | cytosol | 2.4.2.21 | - | -
NAPRTase | H+ + Nicotinate + 5-Phospho-alpha-D-ribose 1-diphosphate => Nicotinate D-ribonucleotide + Diphosphate | cytosol | 2.4.2.11 | SPAR141_RS09385 | -
nucleotide phosphatase | H+ + Nicotinate + alpha-D-Ribose 1-phosphate <=> Nicotinate D-ribonucleoside + phosphate | cytosol | 2.4.2.1 | SPAR141_RS06735 or SPAR141_RS06715 | -
NADH peroxidase | Hydrogen peroxide + H+ + NADH => 2 H2O + NAD+ | cytosol | - | SPAR141_RS09615 | -
Purine-Nucleoside Phosphorylase | phosphate + N-Ribosylnicotinamide <=> H+ + Nicotinamide + alpha-D-Ribose 1-phosphate | cytosol | 2.4.2.-, 2.4.2.1 | (SPAR141_RS06715 or SPAR141_RS06735) or SPAR141_RS06715 | -
nicotinamidase | H2O + Nicotinamide => Nicotinate + Ammonium | cytosol | 3.5.1.19 | SPAR141_RS10160 | -

Genes: SPAR141_RS07985, 760882.3.1319.peg, SPAR141_RS09385, SPAR141_RS10160, 760882.3.1652_4.peg, 760882.3.1889.peg, SPAR141_RS06735, SPAR141_RS06715, SPAR141_RS09615